AGORA2 Enterococcus mundtii ATCC 882: Pyruvate metabolism
Organism: Enterococcus mundtii ATCC 882
19 reactions and 22 genes.

reaction | equation | compartment | EC | gene rule | PMID
aldehyde dehydrogenase (aminoacetaldehyde, nad[c]) | Aminoacetaldehyde + Water + Nicotinamide adenine dinucleotide <-> Glycine + 2 proton + Nicotinamide adenine dinucleotide - reduced | cytosol | 1.2.1.3 | UAC_RS12465 | -
acetaldehyde dehydrogenase (acetylating) | Acetaldehyde + Coenzyme A + Nicotinamide adenine dinucleotide <-> Acetyl-CoA + proton + Nicotinamide adenine dinucleotide - reduced | cytosol | 1.2.1.10 | UAC_RS13935 or UAC_RS04355 | -
Acetyl-CoA:carbon-dioxide ligase (ADP-forming) | Acetyl-CoA + Carboxybiotin-carboxyl-carrier protein -> Holocarboxylase (biotin covalent bound to Lys residue of apoC) + Malonyl-CoA | cytosol | 6.4.1.2 | UAC_RS10330 and UAC_RS10325 | -
Pyruvate-flavodoxin oxidoreductase (EC 1.2.7.-) | Acetyl-CoA + Carbon dioxide + Reduced ferredoxin <-> Coenzyme A + Oxidized ferredoxin + proton + Pyruvate | cytosol | 1.2.7.1 | UAC_RS07130 | -
D-Lactate Dehydrogenase | D-lactate + Nicotinamide adenine dinucleotide <-> proton + Nicotinamide adenine dinucleotide - reduced + Pyruvate | cytosol | 1.1.1.28 | UAC_RS02420 | -
pyruvate formate lyase | Coenzyme A + Pyruvate -> Acetyl-CoA + Formate | cytosol | 2.3.1.54 | UAC_RS09535 or UAC_RS09530 | -
phosphotransacetylase | Acetyl-CoA + hydrogenphosphate <-> Acetyl phosphate + Coenzyme A | cytosol | 2.3.1.8 | UAC_RS04775 | -
acetate kinase | Acetate + ATP <-> Acetyl phosphate + ADP | cytosol | 2.7.2.1 | UAC_RS01885 | -
pyruvate oxidase | proton + O2 + hydrogenphosphate + Pyruvate -> Acetyl phosphate + Carbon dioxide + Hydrogen peroxide | cytosol | 1.2.3.3 | UAC_RS03620 | -
alcohol dehydrogenase (glycerol) | D-Glyceraldehyde + proton + Nicotinamide adenine dinucleotide - reduced <-> Glycerol + Nicotinamide adenine dinucleotide | cytosol | 1.1.1.1 | UAC_RS02095 or UAC_RS13935 or UAC_RS04310 | -
Dihydroxyacetone phosphotransferase | glycerone + Phosphoenolpyruvate -> Dihydroxyacetone phosphate + Pyruvate | cytosol | 2.7.1.121 | UAC_RS12975 or UAC_RS12975 or UAC_RS12965 or UAC_RS12970 | -
Methylglyoxal Synthase | Dihydroxyacetone phosphate -> methylglyoxal + hydrogenphosphate | cytosol | 4.2.3.3 | UAC_RS11665 | -
Lactoylglutathione Lyase | Reduced glutathione + methylglyoxal -> (R)-S-lactoylglutathionate(1-) | cytosol | 4.4.1.5 | UAC_RS05215 | -
Hydroxyacylglutathione Hydrolase | Water + (R)-S-lactoylglutathionate(1-) -> Reduced glutathione + proton + D-lactate | cytosol | 3.1.2.6 | UAC_RS09045 | -
D-Lactate dehydrogenase irreversible | 2 Ferricytochrome c + D-lactate -> 2 Ferrocytochrome C + 2 proton + Pyruvate | cytosol | 1.1.2.4, 1.1.2.5 | UAC_RS02420 | -
D-lactate dehydrogenase | D-lactate + Ubiquinone-8 -> Pyruvate + Ubiquinol-8 | cytosol | 1.1.2.4 | UAC_RS02420 | -
L-Lactate dehydrogenase, irreversible | 2 Ferricytochrome c + L-lactate -> 2 Ferrocytochrome C + 2 proton + Pyruvate | cytosol | - | UAC_RS01010 or UAC_RS08280 | -
L-Lactate dehydrogenase (ubiquinone) | L-lactate + Ubiquinone-8 -> Pyruvate + Ubiquinol-8 | cytosol | 1.1.2.3 | UAC_RS08280 or UAC_RS01010 | -
L-Lactate dehydrogenase (menaquinone) | L-lactate + Menaquinone 8 -> Menaquinol 8 + Pyruvate | cytosol | 1.1.2.3 | UAC_RS01010 or UAC_RS08280 | -

Genes: UAC_RS12465, UAC_RS13935, UAC_RS04355, UAC_RS10330, UAC_RS10325, UAC_RS01885, UAC_RS02095, UAC_RS04310, UAC_RS12975, UAC_RS12965, UAC_RS12970, UAC_RS02420, UAC_RS09045, UAC_RS05215, UAC_RS01010, UAC_RS08280, UAC_RS11665, UAC_RS09535, UAC_RS09530, UAC_RS07130, UAC_RS04775, UAC_RS03620